One subsystem of Path2Models BMID000000142282, a genome-scale metabolic model of Streptococcus thermophilus (strain ND03): 16 reactions and 16 genes.
The model assigns no subsystems; reactions are grouped by the KEGG pathway of their KEGG reaction, so a group may be only a fragment of its pathway. Arrows are two-way because the pipeline did not curate directions.

1. pyruvate:pyruvate acetaldehydetransferase (decarboxylating), EC 2.2.1.6, 4.1.3.18
   H(+) + 2 pyruvate <=> CO(2) + 2-acetyllactate  (intracellular)
   Genes: STND_0889 or STND_1811 or STND_1812

2. 2,3-Dihydroxy-3-methylbutanoate:NADP+ oxidoreductase (isomerizing), EC 1.1.1.86
   H(+) + 2-acetyllactate + NADPH <=> NADP(+) + 2,3-dihydroxy-3-methylbutanoate  (intracellular)
   Genes: STND_1810

3. 2,3-Dihydroxy-3-methylbutanoate hydro-lyase, EC 4.2.1.9
   2,3-dihydroxy-3-methylbutanoate <=> H2O + 3-methyl-2-oxobutanoate  (intracellular)
   Genes: STND_1539 or STND_1813

4. L-Valine:2-oxoglutarate aminotransferase, EC 2.6.1.42, 2.6.1.6
   3-methyl-2-oxobutanoate + L-glutamate <=> L-valine zwitterion + 2-oxoglutarate  (intracellular)
   Genes: STND_0590 or STND_1571

5. (R)-Pantoate:NADP+ 2-oxidoreductase, EC 1.1.1.169
   H(+) + NADPH + 2-dehydropantoate <=> NADP(+) + (R)-pantoate  (intracellular)
   Genes: STND_0098

6. N-[(R)-4'-Phosphopantothenoyl]-L-cysteine carboxy-lyase, EC 4.1.1.36
   H(+) + N-[(R)-4-phosphonatopantothenoyl]-L-cysteinate <=> CO(2) + D-pantetheine 4'-phosphate  (intracellular)
   Genes: STND_0780

7. L-aspartate 1-carboxy-lyase (beta-alanine-forming), EC 4.1.1.11, 4.1.1.15
   H(+) + L-aspartate(1-) <=> CO(2) + beta-alanine zwitterion  (intracellular)
   Genes: STND_0388

8. ATP:pantothenate 4'-phosphotransferase, EC 2.7.1.33, 2.7.1.34
   H(+) + D-pantetheine 4'-phosphate + ADP <=> pantetheine + ATP  (intracellular)
   Genes: STND_0790

9. ATP:pantetheine-4'-phosphate adenylyltransferase, EC 2.7.7.3
   H(+) + ATP + D-pantetheine 4'-phosphate <=> diphosphate(3-) + 3'-dephospho-CoA(2-)  (intracellular)
   Genes: STND_1585

10. ATP:dephospho-CoA 3'-phosphotransferase, EC 2.7.1.24
   H(+) + CoA + ADP <=> ATP + 3'-dephospho-CoA(2-)  (intracellular)
   Genes: STND_0621

11. Dephospho-CoA nucleotidohydrolase, EC 3.6.1.9
   H2O + 3'-dephospho-CoA(2-) <=> 2 H(+) + AMP + D-pantetheine 4'-phosphate  (intracellular)
   Genes: STND_1585

12. (R)-4'-Phosphopantothenate:L-cysteine ligase, EC 6.3.2.5
   H(+) + diphosphate(3-) + AMP + N-[(R)-4-phosphonatopantothenoyl]-L-cysteinate <=> ATP + (R)-4'-phosphopantothenate + L-cysteine zwitterion  (intracellular)
   Genes: STND_0781

13. (R)-4'-Phosphopantothenate:L-cysteine ligase, EC 6.3.2.5
   (R)-4'-phosphopantothenate + L-cysteine zwitterion + CTP(3-) <=> H(+) + diphosphate(3-) + CMP + N-[(R)-4-phosphonatopantothenoyl]-L-cysteinate  (intracellular)
   Genes: STND_0781

14. ATP:pantothenate 4'-phosphotransferase, EC 2.7.1.33
   H(+) + N-[(R)-4-phosphonatopantothenoyl]-L-cysteinate + ADP <=> ATP + N-[(R)-pantothenoyl]-L-cysteinate  (intracellular)
   Genes: STND_0790

15. ATP:pantothenate 4'-phosphotransferase, EC 2.7.1.33
   H(+) + (R)-4'-phosphopantothenate + ADP <=> ATP + (R)-pantothenate  (intracellular)
   Genes: STND_0790

16. CoA:apo-[acyl-carrier-protein] pantetheinephosphotransferase, EC 2.7.8.-, 2.7.8.7
   CoA + apo-[acyl-carrier protein] <=> adenosine 3',5'-bisphosphate + holo-[acyl-carrier protein]  (intracellular)
   Genes: STND_1663

Genes: STND_0590, STND_1571, STND_1539, STND_1813, STND_0889, STND_1811, STND_1812, STND_0621, STND_1663, STND_0790, STND_0780, STND_0781, STND_0098, STND_1810, STND_1585, STND_0388

Subsystem: Pantothenate and CoA biosynthesis